One subsystem of AGORA2 Staphylococcus aureus subsp aureus NBRC 100910, a genome-scale metabolic model of Staphylococcus aureus subsp aureus NBRC 100910, version 2.01: 10 reactions and 10 genes.

- L-Glutamate 1-semialdehyde ⇌ 5-Amino-4-oxopentanoate in the cytosol. glutamate-1-semialdehyde aminotransferase (EC 5.4.3.8), encoded by SAUA01S_RS00170 or SAUA01S_RS11655. MetaNetX MNXR2422.
- 2 5-Amino-4-oxopentanoate → 2 H2O + H+ + Porphobilinogen in the cytosol. Porphobilinogen Synthase (EC 4.2.1.24), encoded by SAUA01S_RS00165. Rhea 24067; KEGG R00036; MetaNetX MNXR103095.
- H2O + 4 Porphobilinogen → Hydroxymethylbilane + 4 Ammonium in the cytosol. Hydroxymethylbilane Synthase (EC 2.5.1.61, 4.3.1.8), encoded by SAUA01S_RS00155. Rhea 13188; KEGG R00084; MetaNetX MNXR100658.
- Hydroxymethylbilane → H2O + Uroporphyrinogen III in the cytosol. Uroporphyrinogen-Iii Synthase (EC 4.2.1.75), encoded by SAUA01S_RS00160. KEGG R03165; MetaNetX MNXR105139.
- 4 H+ + Uroporphyrinogen III → 4 CO2 + Coproporphyrinogen III in the cytosol. Uroporphyrinogen Decarboxylase (Uroporphyrinogen Iii) (EC 4.1.1.37), encoded by SAUA01S_RS11495. KEGG R03197; MetaNetX MNXR105140.
- Coproporphyrinogen III + 2 H+ + O2 → 2 CO2 + 2 H2O + Protoporphyrinogen IX in the cytosol. Coproporphyrinogen Oxidase (O2 Required) (EC 1.3.3.3), encoded by SAUA01S_RS00570. Rhea 18260; KEGG R03220; MetaNetX MNXR96880.
- 3 O2 + 2 Protoporphyrinogen IX → 6 H2O + 2 Protoporphyrin in the cytosol. protoporphyrin hydrolase (EC 1.3.3.4), encoded by SAUA01S_RS11485. MetaNetX MNXR69777.
- Fe2+ + Protoporphyrin → 2 H+ + Protoheme in the cytosol. Ferrochelatase, Cytosol, encoded by SAUA01S_RS11490. MetaNetX MNXR70157.
- Farnesyl diphosphate + H2O + Protoheme → Heme O + Diphosphate in the cytosol. Heme O synthase (EC 2.5.1.-), encoded by SAUA01S_RS03105. MetaNetX MNXR83103.
- UroporphyrinogenI + 4 H+ → 4 CO2 + Coproporphyrinogen I in the cytosol. uroporphyrinogen decarboxylase (uroporphyrinogen I) (EC 4.1.1.37), encoded by SAUA01S_RS11495. MetaNetX MNXR5289.

Genes: SAUA01S_RS00570, SAUA01S_RS11490, SAUA01S_RS00170, SAUA01S_RS11655, SAUA01S_RS03105, SAUA01S_RS00155, SAUA01S_RS00165, SAUA01S_RS11485, SAUA01S_RS00160, SAUA01S_RS11495

Subsystem: Heme synthesis